Cysteine and methionine metabolism in an organism or community that the file does not name
Subsystem of acAcidi_SEED_model (celawson87/reverseEcology), a genome-scale metabolic model of an organism or community that the file does not name. It holds 8 reactions and 12 genes.
The model file names no subsystems; reactions are grouped by the subsystem or pathway that their identifiers have in BiGG, VMH, KEGG or MetaCyc, so a group may be only a fragment of its pathway.

reaction | equation | compartment | EC | gene rule | PMID
rxn01303_c0: Acetyl-CoA:L-homoserine O-acetyltransferase | L-Homoserine + Acetyl-CoA => O-Acetyl-L-homoserine + CoA | cytosol_0 | 2.3.1.31 | kb|g.261674.CDS.1731 | -
rxn06078_c0: O-Acetyl-L-homoserine acetate-lyase (adding methanethiol) | O-Acetyl-L-homoserine + H2S2O3 + trdrd => trdox + Homocysteine + Sulfite + Acetate | cytosol_0 | 2.5.1.49 | kb|g.261674.CDS.1698 | -
rxn00141_c0: S-Adenosyl-L-homocysteine hydrolase | H2O + S-Adenosyl-homocysteine <=> Adenosine + Homocysteine | cytosol_0 | 3.3.1.1 | kb|g.261674.CDS.2510 or kb|g.261674.CDS.156 or kb|g.261674.CDS.1223 or kb|g.261674.CDS.1379 or kb|g.261674.CDS.1791 | -
rxn00952_c0: O-Acetyl-L-homoserine acetate-lyase (adding methanethiol) | O-Acetyl-L-homoserine + H2S => H+ + Homocysteine + Acetate | cytosol_0 | 4.2.99.10 | kb|g.261674.CDS.1698 | -
rxn00126_c0: ATP:L-methione S-adenosyltransferase | L-Methionine + ATP + H2O => Phosphate + S-Adenosyl-L-methionine + PPi | cytosol_0 | 2.5.1.6 | kb|g.261674.CDS.246 | -
rxn00649_c0: O3-Acetyl-L-serine acetate-lyase (adding hydrogen sulfide) | H2S + O-Acetyl-L-serine => H+ + L-Cysteine + Acetate | cytosol_0 | 2.5.1.47 | kb|g.261674.CDS.2562 or kb|g.261674.CDS.2437 or kb|g.261674.CDS.2568 | -
rxn00566_c0: L-Cysteine L-homocysteine-lyase (deaminating) | L-Cysteine + H2O => Pyruvate + NH3 + H2S | cytosol_0 | 4.1.99.1 | kb|g.261674.CDS.2047 | -
rxn05957_c0: O-Succinyl-L-homoserine succinate-lyase (adding cysteine) | H2S + O-Succinyl-L-homoserine => H+ + Succinate + Homocysteine | cytosol_0 | 2.5.1.48 | kb|g.261674.CDS.1698 | -